Metabolic pathways - Devosia salina (part 2 of 8)
KEGG pathway dsal01100
Organism: Devosia salina (Prokaryotes > Bacteria > Alphaproteobacteria > Devosia)
The steps and any description are KEGG's general ones. This genome's genes are matched to them by orthology.

## Lysine biosynthesis, succinyl-DAP pathway, aspartate => lysine (module M00016, complete in this genome)
4. (2S,4S)-4-Hydroxy-2,3,4,5-tetrahydrodipicolinate <=> 2,3,4,5-Tetrahydrodipicolinate. 2,3,4,5-Tetrahydrodipicolinate + NAD+ + H2O <=> (2S,4S)-4-Hydroxy-2,3,4,5-tetrahydrodipicolinate + NADH + H+ (R04198, EC 1.17.1.8). Catalysed by 4-hydroxy-tetrahydrodipicolinate reductase: dapB (K1X15_20165). Alternatively: 2,3,4,5-Tetrahydrodipicolinate + NADP+ + H2O <=> (2S,4S)-4-Hydroxy-2,3,4,5-tetrahydrodipicolinate + NADPH + H+ (R04199, EC 1.17.1.8). Catalysed by 4-hydroxy-tetrahydrodipicolinate reductase: dapB.
5. 2,3,4,5-Tetrahydrodipicolinate <=> N-Succinyl-2-L-amino-6-oxoheptanedioate. Succinyl-CoA + 2,3,4,5-Tetrahydrodipicolinate + H2O <=> CoA + N-Succinyl-2-L-amino-6-oxoheptanedioate (R04365, EC 2.3.1.117). Catalysed by 2,3,4,5-tetrahydropyridine-2,6-dicarboxylate N-succinyltransferase: dapD (K1X15_02090).
6. N-Succinyl-2-L-amino-6-oxoheptanedioate <=> N-Succinyl-LL-2,6-diaminoheptanedioate. N-Succinyl-LL-2,6-diaminoheptanedioate + 2-Oxoglutarate <=> N-Succinyl-2-L-amino-6-oxoheptanedioate + L-Glutamate (R04475, EC 2.6.1.17). Catalysed by acetylornithine/N-succinyldiaminopimelate aminotransferase: K1X15_01345.
7. N-Succinyl-LL-2,6-diaminoheptanedioate <=> LL-2,6-Diaminoheptanedioate. N-Succinyl-LL-2,6-diaminoheptanedioate + H2O <=> Succinate + LL-2,6-Diaminoheptanedioate (R02734, EC 3.5.1.18). Catalysed by succinyl-diaminopimelate desuccinylase: dapE (K1X15_02100).
8. LL-2,6-Diaminoheptanedioate <=> meso-2,6-Diaminoheptanedioate (R02735, EC 5.1.1.7). Catalysed by diaminopimelate epimerase: dapF (K1X15_19635).
9. meso-2,6-Diaminoheptanedioate <=> L-Lysine. meso-2,6-Diaminoheptanedioate <=> L-Lysine + CO2 (R00451, EC 4.1.1.20). Catalysed by diaminopimelate decarboxylase: lysA (K1X15_18020).

## Gluconeogenesis, oxaloacetate => fructose-6P (module M00003, complete in this genome)
1. Oxaloacetate <=> Phosphoenolpyruvate. ATP + Oxaloacetate <=> ADP + Phosphoenolpyruvate + CO2 (R00341, EC 4.1.1.49). Catalysed by phosphoenolpyruvate carboxykinase (ATP): pckA (K1X15_00835).
2. Phosphoenolpyruvate <=> 2-Phospho-D-glycerate. 2-Phospho-D-glycerate <=> Phosphoenolpyruvate + H2O (R00658, EC 4.2.1.11). Catalysed by enolase 1/2/3: eno (K1X15_08235).
3. 2-Phospho-D-glycerate <=> 3-Phospho-D-glycerate (R01518, EC 5.4.2.11). Catalysed by 2,3-bisphosphoglycerate-dependent phosphoglycerate mutase: K1X15_20170.
4. 3-Phospho-D-glycerate <=> 3-Phospho-D-glyceroyl phosphate. ATP + 3-Phospho-D-glycerate <=> ADP + 3-Phospho-D-glyceroyl phosphate (R01512, EC 2.7.2.3). Catalysed by phosphoglycerate kinase: K1X15_16130.
5. 3-Phospho-D-glyceroyl phosphate <=> D-Glyceraldehyde 3-phosphate. D-Glyceraldehyde 3-phosphate + Orthophosphate + NAD+ <=> 3-Phospho-D-glyceroyl phosphate + NADH + H+ (R01061, EC 1.2.1.12). Catalysed by glyceraldehyde 3-phosphate dehydrogenase (phosphorylating): gap (K1X15_16120).
6. D-Glyceraldehyde 3-phosphate <=> Glycerone phosphate (R01015, EC 5.3.1.1). Catalysed by triosephosphate isomerase (TIM): tpiA (K1X15_08190).
7. Glycerone phosphate + D-Glyceraldehyde 3-phosphate <=> D-Fructose 1,6-bisphosphate. D-Fructose 1,6-bisphosphate <=> Glycerone phosphate + D-Glyceraldehyde 3-phosphate (R01068, EC 4.1.2.13). Catalysed by fructose-bisphosphate aldolase, class I: K1X15_16140.
8. D-Fructose 1,6-bisphosphate <=> D-Fructose 6-phosphate. D-Fructose 1,6-bisphosphate + H2O <=> D-Fructose 6-phosphate + Orthophosphate (R00762, EC 3.1.3.11). Catalysed by fructose-1,6-bisphosphatase I: K1X15_05485; fructose-1,6-bisphosphatase II / sedoheptulose-1,7-bisphosphatase: glpX (K1X15_06620).

## PreQ1 biosynthesis, GTP => 7-Aminomethyl-7-deazaguanine (module M00988, complete in this genome)
1. GTP <=> Formamidopyrimidine nucleoside triphosphate. Reaction R00428 (folE), as in step 1 of module M00126.
2. Formamidopyrimidine nucleoside triphosphate <=> 2,5-Diaminopyrimidine nucleoside triphosphate. Reaction R05046 (folE), as in step 2 of module M00126.
3. 2,5-Diaminopyrimidine nucleoside triphosphate <=> 2,5-Diamino-6-(5'-triphosphoryl-3',4'-trihydroxy-2'-oxopentyl)-amino-4-oxopyrimidine. Reaction R05048 (folE), as in step 3 of module M00126.
4. 2,5-Diamino-6-(5'-triphosphoryl-3',4'-trihydroxy-2'-oxopentyl)-amino-4-oxopyrimidine <=> 7,8-Dihydroneopterin 3'-triphosphate. Reaction R04639 (folE), as in step 4 of module M00126.
5. 7,8-Dihydroneopterin 3'-triphosphate <=> 6-Carboxy-5,6,7,8-tetrahydropterin. 7,8-Dihydroneopterin 3'-triphosphate + H2O <=> 6-Carboxy-5,6,7,8-tetrahydropterin + Acetaldehyde + Triphosphate (R09959, EC 4.1.2.50). Catalysed by 6-pyruvoyltetrahydropterin/6-carboxytetrahydropterin synthase: queD (K1X15_07265).
6. 6-Carboxy-5,6,7,8-tetrahydropterin <=> 7-Carboxy-7-carbaguanine. 6-Carboxy-5,6,7,8-tetrahydropterin <=> 7-Carboxy-7-carbaguanine + Ammonia (R10002, EC 4.3.99.3). Catalysed by 7-carboxy-7-deazaguanine synthase: queE (K1X15_07260).
7. 7-Carboxy-7-carbaguanine <=> 7-Cyano-7-carbaguanine. 2 ATP + Ammonia + 7-Carboxy-7-carbaguanine <=> 2 AMP + 2 Diphosphate + 7-Cyano-7-carbaguanine (R09978, EC 6.3.4.20). Catalysed by 7-cyano-7-deazaguanine synthase: queC (K1X15_07270).
8. 7-Cyano-7-carbaguanine <=> 7-Aminomethyl-7-carbaguanine. 7-Aminomethyl-7-carbaguanine + 2 NADP+ <=> 7-Cyano-7-carbaguanine + 2 NADPH + 2 H+ (R07605, EC 1.7.1.13). Catalysed by 7-cyano-7-deazaguanine reductase: queF (K1X15_07320), queF (K1X15_13560), queF (K1X15_13770).

## Shikimate pathway, phosphoenolpyruvate + erythrose-4P => chorismate (module M00022, complete in this genome)
1. Phosphoenolpyruvate + D-Erythrose 4-phosphate <=> 2-Dehydro-3-deoxy-D-arabino-heptonate 7-phosphate. Phosphoenolpyruvate + D-Erythrose 4-phosphate + H2O <=> 2-Dehydro-3-deoxy-D-arabino-heptonate 7-phosphate + Orthophosphate (R01826, EC 2.5.1.54). Catalysed by 3-deoxy-7-phosphoheptulonate synthase: K1X15_05355, K1X15_14290.
2. 2-Dehydro-3-deoxy-D-arabino-heptonate 7-phosphate <=> 3-Dehydroquinate. 2-Dehydro-3-deoxy-D-arabino-heptonate 7-phosphate <=> 3-Dehydroquinate + Orthophosphate (R03083, EC 4.2.3.4). Catalysed by 3-dehydroquinate synthase: aroB (K1X15_17795).
3. 3-Dehydroquinate <=> 3-Dehydroshikimate. 3-Dehydroquinate <=> 3-Dehydroshikimate + H2O (R03084, EC 4.2.1.10). Catalysed by 3-dehydroquinate dehydratase II: aroQ (K1X15_08760).
4. 3-Dehydroshikimate <=> Shikimate. Shikimate + NADP+ <=> 3-Dehydroshikimate + NADPH + H+ (R02413, EC 1.1.1.25). Catalysed by shikimate dehydrogenase: K1X15_20065.
5. Shikimate <=> Shikimate 3-phosphate. ATP + Shikimate <=> ADP + Shikimate 3-phosphate (R02412, EC 2.7.1.71). Catalysed by shikimate kinase: K1X15_17800.
6. Shikimate 3-phosphate <=> 5-O-(1-Carboxyvinyl)-3-phosphoshikimate. Phosphoenolpyruvate + Shikimate 3-phosphate <=> Orthophosphate + 5-O-(1-Carboxyvinyl)-3-phosphoshikimate (R03460, EC 2.5.1.19). Catalysed by 3-phosphoshikimate 1-carboxyvinyltransferase: K1X15_07730.
7. 5-O-(1-Carboxyvinyl)-3-phosphoshikimate <=> Chorismate. 5-O-(1-Carboxyvinyl)-3-phosphoshikimate <=> Chorismate + Orthophosphate (R01714, EC 4.2.3.5). Catalysed by chorismate synthase: aroC (K1X15_03350).

## UDP-MurNAc biosynthesis, Fru-6P => UDP-MurNAc (module M00995, complete in this genome)
1. D-Fructose 6-phosphate <=> D-Glucosamine 6-phosphate. L-Glutamine + D-Fructose 6-phosphate <=> L-Glutamate + D-Glucosamine 6-phosphate (R00768, EC 2.6.1.16). Catalysed by glutamine---fructose-6-phosphate transaminase (isomerizing): K1X15_06035, glmS (K1X15_09120).
2. D-Glucosamine 6-phosphate <=> alpha-D-Glucosamine 1-phosphate. alpha-D-Glucosamine 1-phosphate <=> D-Glucosamine 6-phosphate (R02060, EC 5.4.2.10). Catalysed by phosphoglucosamine mutase: glmM (K1X15_16520).
3. alpha-D-Glucosamine 1-phosphate <=> N-Acetyl-alpha-D-glucosamine 1-phosphate. Acetyl-CoA + alpha-D-Glucosamine 1-phosphate <=> CoA + N-Acetyl-alpha-D-glucosamine 1-phosphate (R05332, EC 2.3.1.157). Catalysed by bifunctional UDP-N-acetylglucosamine pyrophosphorylase / glucosamine-1-phosphate N-acetyltransferase: glmU (K1X15_09125).
4. N-Acetyl-alpha-D-glucosamine 1-phosphate <=> UDP-N-acetyl-alpha-D-glucosamine. UTP + N-Acetyl-alpha-D-glucosamine 1-phosphate <=> Diphosphate + UDP-N-acetyl-alpha-D-glucosamine (R00416, EC 2.7.7.23). Catalysed by bifunctional UDP-N-acetylglucosamine pyrophosphorylase / glucosamine-1-phosphate N-acetyltransferase: glmU.
5. UDP-N-acetyl-alpha-D-glucosamine <=> UDP-N-acetyl-3-(1-carboxyvinyl)-D-glucosamine. Phosphoenolpyruvate + UDP-N-acetyl-alpha-D-glucosamine <=> UDP-N-acetyl-3-(1-carboxyvinyl)-D-glucosamine + Orthophosphate (R00660, EC 2.5.1.7). Catalysed by UDP-N-acetylglucosamine 1-carboxyvinyltransferase: murA (K1X15_02285).
6. UDP-N-acetyl-3-(1-carboxyvinyl)-D-glucosamine <=> UDP-N-acetylmuramate. UDP-N-acetylmuramate + NAD+ <=> UDP-N-acetyl-3-(1-carboxyvinyl)-D-glucosamine + NADH + H+ (R03191, EC 1.3.1.98). Catalysed by UDP-N-acetylmuramate dehydrogenase: murB (K1X15_08605). Alternatively: UDP-N-acetylmuramate + NADP+ <=> UDP-N-acetyl-3-(1-carboxyvinyl)-D-glucosamine + NADPH + H+ (R03192, EC 1.3.1.98). Catalysed by UDP-N-acetylmuramate dehydrogenase: murB.

## Tryptophan biosynthesis, chorismate => tryptophan (module M00023, complete in this genome)
1. Chorismate <=> Anthranilate. Chorismate + Ammonia <=> Anthranilate + Pyruvate + H2O (R00985, EC 4.1.3.27). Catalysed by anthranilate synthase component I: trpE (K1X15_08180); anthranilate synthase component II: K1X15_08175. Alternatively: Chorismate + L-Glutamine <=> Anthranilate + Pyruvate + L-Glutamate (R00986, EC 4.1.3.27). Catalysed by anthranilate synthase component I: trpE; anthranilate synthase component II: K1X15_08175.
2. Anthranilate <=> N-(5-Phospho-D-ribosyl)anthranilate. N-(5-Phospho-D-ribosyl)anthranilate + Diphosphate <=> Anthranilate + 5-Phospho-alpha-D-ribose 1-diphosphate (R01073, EC 2.4.2.18). Catalysed by anthranilate phosphoribosyltransferase: trpD (K1X15_08170).
3. N-(5-Phospho-D-ribosyl)anthranilate <=> 1-(2-Carboxyphenylamino)-1-deoxy-D-ribulose 5-phosphate (R03509, EC 5.3.1.24). Catalysed by phosphoribosylanthranilate isomerase: K1X15_20660.
4. 1-(2-Carboxyphenylamino)-1-deoxy-D-ribulose 5-phosphate <=> Indoleglycerol phosphate. 1-(2-Carboxyphenylamino)-1-deoxy-D-ribulose 5-phosphate <=> Indoleglycerol phosphate + CO2 + H2O (R03508, EC 4.1.1.48). Catalysed by indole-3-glycerol phosphate synthase: trpC (K1X15_08165).
5. Indoleglycerol phosphate <=> L-Tryptophan. L-Serine + Indoleglycerol phosphate <=> L-Tryptophan + D-Glyceraldehyde 3-phosphate + H2O (R02722, EC 4.2.1.20). Catalysed by tryptophan synthase alpha chain: trpA (K1X15_20670); tryptophan synthase beta chain: trpB (K1X15_20665).

## Ornithine biosynthesis, glutamate => ornithine (module M00028, complete in this genome)
1. L-Glutamate <=> N-Acetyl-L-glutamate. Acetyl-CoA + L-Glutamate <=> CoA + N-Acetyl-L-glutamate (R00259, EC 2.3.1.1). Catalysed by glutamate N-acetyltransferase / amino-acid N-acetyltransferase: argJ (K1X15_17860).
2. N-Acetyl-L-glutamate <=> N-Acetyl-L-glutamate 5-phosphate. ATP + N-Acetyl-L-glutamate <=> ADP + N-Acetyl-L-glutamate 5-phosphate (R02649, EC 2.7.2.8). Catalysed by acetylglutamate kinase: argB (K1X15_16195).
3. N-Acetyl-L-glutamate 5-phosphate <=> N-Acetyl-L-glutamate 5-semialdehyde. N-Acetyl-L-glutamate 5-semialdehyde + Orthophosphate + NADP+ <=> N-Acetyl-L-glutamate 5-phosphate + NADPH + H+ (R03443, EC 1.2.1.38). Catalysed by N-acetyl-gamma-glutamyl-phosphate reductase: argC (K1X15_19555).
4. N-Acetyl-L-glutamate 5-semialdehyde <=> N-Acetylornithine. N-Acetylornithine + 2-Oxoglutarate <=> N-Acetyl-L-glutamate 5-semialdehyde + L-Glutamate (R02283, EC 2.6.1.11). Catalysed by acetylornithine/N-succinyldiaminopimelate aminotransferase: K1X15_01345.
5. N-Acetylornithine <=> L-Ornithine. N-Acetylornithine + H2O <=> Acetate + L-Ornithine (R00669, EC 3.5.1.16). Catalysed by acetylornithine deacetylase: K1X15_16925. Alternatively: N-Acetylornithine + L-Glutamate <=> L-Ornithine + N-Acetyl-L-glutamate (R02282, EC 2.3.1.35). Catalysed by glutamate N-acetyltransferase / amino-acid N-acetyltransferase: argJ.

## Glyoxylate cycle (module M00012, complete in this genome)
1. Acetyl-CoA + Oxaloacetate <=> Citrate. Reaction R00351 (K1X15_02830, K1X15_02835, gltA), as in step 1 of module M00009.
2. Citrate <=> cis-Aconitate. Reaction R01325 (acnA), as in step 2 of module M00009.
3. cis-Aconitate <=> Isocitrate. Reaction R01900 (acnA), as in step 2 of module M00009.
4. Isocitrate <=> Glyoxylate. Isocitrate <=> Succinate + Glyoxylate (R00479, EC 4.1.3.1). Catalysed by isocitrate/methylisocitrate lyase: aceA (K1X15_20385).
5. Acetyl-CoA + Glyoxylate <=> (S)-Malate. (S)-Malate + CoA <=> Acetyl-CoA + H2O + Glyoxylate (R00472, EC 2.3.3.9). Catalysed by malate synthase: K1X15_14570.
6. (S)-Malate <=> Oxaloacetate. Reaction R00342 (mdh), as in step 10 of module M00009.

## Trehalose biosynthesis, D-glucose-1P => trehalose (module M00565, complete in this genome)
1. D-Glucose 1-phosphate <=> ADP-glucose. ATP + D-Glucose 1-phosphate <=> Diphosphate + ADP-glucose (R00948, EC 2.7.7.27). Catalysed by glucose-1-phosphate adenylyltransferase: glgC (K1X15_12560).
2. ADP-glucose <=> Amylose. ADP-glucose + Amylose <=> ADP + Amylose (R02421, EC 2.4.1.21). Catalysed by starch synthase: glgA (K1X15_12555).
3. Amylose <=> Starch (R02110, EC 2.4.1.18). Catalysed by 1,4-alpha-glucan branching enzyme: glgB (K1X15_12565).
4. Starch <=> Maltodextrin. Starch + n H2O <=> (n+1) Maltodextrin (R11261, EC 3.2.1.68). Catalysed by isoamylase: glgX (K1X15_07360).
5. Maltodextrin <=> 1-alpha-D-[(1->4)-alpha-D-Glucosyl](n-1)-alpha-D-glucopyranoside (R01824, EC 5.4.99.15). Catalysed by (1->4)-alpha-D-glucan 1-alpha-D-glucosylmutase: treY (K1X15_07365).
6. 1-alpha-D-[(1->4)-alpha-D-Glucosyl](n-1)-alpha-D-glucopyranoside <=> alpha,alpha-Trehalose. 1-alpha-D-[(1->4)-alpha-D-Glucosyl](n-1)-alpha-D-glucopyranoside + H2O <=> alpha,alpha-Trehalose + Maltodextrin (R11256, EC 3.2.1.141). Catalysed by maltooligosyltrehalose trehalohydrolase: treZ (K1X15_07370), K1X15_15855.

## Adenine ribonucleotide degradation, AMP => Urate (module M00958, complete in this genome)
1. AMP <=> IMP. Reaction R00181. No gene is listed for this step.
2. IMP <=> Inosine. IMP + H2O <=> Inosine + Orthophosphate (R01126, EC 3.1.3.5). Catalysed by 5'/3'-nucleotidase: surE (K1X15_06955); 5'-nucleotidase / UDP-sugar diphosphatase: K1X15_14755.
3. From the substrate of step 1: AMP <=> Adenosine. AMP + H2O <=> Adenosine + Orthophosphate (R00183, EC 3.1.3.5). Catalysed by 5'/3'-nucleotidase: surE; 5'-nucleotidase / UDP-sugar diphosphatase: K1X15_14755.
4. Adenosine <=> Inosine. Adenosine + H2O <=> Inosine + Ammonia (R01560, EC 3.5.4.4). Catalysed by purine-nucleoside/S-methyl-5'-thioadenosine phosphorylase / adenosine deaminase: pgeF (K1X15_14360).
5. Inosine <=> Hypoxanthine. Inosine + Orthophosphate <=> Hypoxanthine + alpha-D-Ribose 1-phosphate (R01863, EC 2.4.2.1). Catalysed by purine-nucleoside phosphorylase: K1X15_01950; purine-nucleoside phosphorylase: deoD (K1X15_19550); purine-nucleoside/S-methyl-5'-thioadenosine phosphorylase / adenosine deaminase: pgeF.
6. Hypoxanthine <=> Xanthine. Hypoxanthine + NAD+ + H2O <=> Xanthine + NADH + H+ (R01768, EC 1.17.1.4). Catalysed by xanthine dehydrogenase small subunit: xdhA (K1X15_14615); xanthine dehydrogenase large subunit: xdhB (K1X15_14610).
7. Xanthine <=> Urate. Xanthine + NAD+ + H2O <=> Urate + NADH + H+ (R02103, EC 1.17.1.4). Catalysed by xanthine dehydrogenase small subunit: xdhA; xanthine dehydrogenase large subunit: xdhB.

## Guanine ribonucleotide biosynthesis, IMP => GDP,GTP (module M00050, complete in this genome)
1. IMP <=> Xanthosine 5'-phosphate. IMP + NAD+ + H2O <=> Xanthosine 5'-phosphate + NADH + H+ (R01130, EC 1.1.1.205). Catalysed by IMP dehydrogenase: guaB (K1X15_05750).
2. Xanthosine 5'-phosphate <=> GMP. ATP + Xanthosine 5'-phosphate + Ammonia <=> AMP + Diphosphate + GMP (R01230, EC 6.3.5.2). Catalysed by GMP synthase (glutamine-hydrolysing): guaA (K1X15_05775). Alternatively: ATP + Xanthosine 5'-phosphate + L-Glutamine + H2O <=> AMP + Diphosphate + GMP + L-Glutamate (R01231, EC 6.3.5.2). Catalysed by GMP synthase (glutamine-hydrolysing): guaA.
3. GMP <=> GDP. ATP + GMP <=> ADP + GDP (R00332, EC 2.7.4.8). Catalysed by guanylate kinase: gmk (K1X15_05880).
4. GDP <=> GTP. ATP + GDP <=> ADP + GTP (R00330, EC 2.7.4.6). Catalysed by nucleoside-diphosphate kinase: ndk (K1X15_05960).

## Pyrimidine ribonucleotide biosynthesis, UMP => UDP/UTP,CDP/CTP (module M00052, complete in this genome)
1. UMP <=> UDP. ATP + UMP <=> ADP + UDP (R00158, EC 2.7.4.22). Catalysed by uridylate kinase: pyrH (K1X15_08060).
2. UDP <=> UTP. ATP + UDP <=> ADP + UTP (R00156, EC 2.7.4.6). Catalysed by nucleoside-diphosphate kinase: ndk.
3. UTP <=> CTP. ATP + UTP + Ammonia <=> ADP + Orthophosphate + CTP (R00571, EC 6.3.4.2). Catalysed by CTP synthase: K1X15_08200. Alternatively: ATP + UTP + L-Glutamine + H2O <=> ADP + Orthophosphate + CTP + L-Glutamate (R00573, EC 6.3.4.2). Catalysed by CTP synthase: K1X15_08200.
4. CTP <=> CDP. ATP + CDP <=> ADP + CTP (R00570, EC 2.7.4.6). Catalysed by nucleoside-diphosphate kinase: ndk.

## Ectoine biosynthesis, aspartate => ectoine (module M00033, complete in this genome)
1. L-Aspartate <=> 4-Phospho-L-aspartate. Reaction R00480 (K1X15_04300, K1X15_17630), as in step 1 of module M00016.
2. 4-Phospho-L-aspartate <=> L-Aspartate 4-semialdehyde. Reaction R02291 (K1X15_19465), as in step 2 of module M00016.
3. L-Aspartate 4-semialdehyde <=> L-2,4-Diaminobutanoate. L-Glutamate + L-Aspartate 4-semialdehyde <=> 2-Oxoglutarate + L-2,4-Diaminobutanoate (R06977, EC 2.6.1.76). Catalysed by diaminobutyrate-2-oxoglutarate transaminase: ectB (K1X15_04315).
4. L-2,4-Diaminobutanoate <=> N(gamma)-Acetyldiaminobutyrate. L-2,4-Diaminobutanoate + Acetyl-CoA <=> N(gamma)-Acetyldiaminobutyrate + CoA (R06978, EC 2.3.1.178). Catalysed by L-2,4-diaminobutyric acid acetyltransferase: ectA (K1X15_04320).
5. N(gamma)-Acetyldiaminobutyrate <=> Ectoine. N(gamma)-Acetyldiaminobutyrate <=> H2O + Ectoine (R06979, EC 4.2.1.108). Catalysed by L-ectoine synthase: K1X15_04310.

## Glucuronate degradation, glucuronate => pyruvate + glyceraldehyde-3P (module M00061, complete in this genome)
1. D-Glucuronate <=> D-Fructuronate (R01482, EC 5.3.1.12). Catalysed by glucuronate isomerase: uxaC (K1X15_02355).
2. D-Fructuronate <=> D-Mannonate. D-Mannonate + NAD+ <=> D-Fructuronate + NADH + H+ (R02454, EC 1.1.1.57). Catalysed by fructuronate reductase: K1X15_13845.
3. D-Mannonate <=> 2-Dehydro-3-deoxy-D-gluconate. D-Mannonate <=> 2-Dehydro-3-deoxy-D-gluconate + H2O (R05606, EC 4.2.1.8). Catalysed by mannonate dehydratase: uxuA (K1X15_15030).
4. 2-Dehydro-3-deoxy-D-gluconate <=> 2-Dehydro-3-deoxy-6-phospho-D-gluconate. ATP + 2-Dehydro-3-deoxy-D-gluconate <=> ADP + 2-Dehydro-3-deoxy-6-phospho-D-gluconate (R01541, EC 2.7.1.45). Catalysed by 2-dehydro-3-deoxygluconokinase: K1X15_13850.
5. 2-Dehydro-3-deoxy-6-phospho-D-gluconate <=> Pyruvate + D-Glyceraldehyde 3-phosphate. 2-Dehydro-3-deoxy-6-phospho-D-gluconate <=> D-Glyceraldehyde 3-phosphate + Pyruvate (R05605, EC 4.1.2.14). Catalysed by 2-dehydro-3-deoxyphosphogluconate aldolase / (4S)-4-hydroxy-2-oxoglutarate aldolase: eda (K1X15_17430).

## NAD biosynthesis, aspartate => quinolinate => NAD (module M00115, complete in this genome)
1. L-Aspartate <=> Iminoaspartate. L-Aspartate + Oxygen <=> Iminoaspartate + Hydrogen peroxide (R00481, EC 1.4.3.16). Catalysed by L-aspartate oxidase: K1X15_17355.
2. Iminoaspartate <=> Quinolinate. Quinolinate + 2 H2O + Orthophosphate <=> Iminoaspartate + Glycerone phosphate (R04292, EC 2.5.1.72). Catalysed by quinolinate synthase: nadA (K1X15_17435).
3. Quinolinate <=> Nicotinate D-ribonucleotide. Nicotinate D-ribonucleotide + Diphosphate + CO2 <=> Quinolinate + 5-Phospho-alpha-D-ribose 1-diphosphate (R03348, EC 2.4.2.19). Catalysed by nicotinate-nucleotide pyrophosphorylase (carboxylating): nadC (K1X15_05465).
4. Nicotinate D-ribonucleotide <=> Deamino-NAD+. ATP + Nicotinate D-ribonucleotide <=> Diphosphate + Deamino-NAD+ (R03005, EC 2.7.7.18). Catalysed by nicotinate-nucleotide adenylyltransferase: K1X15_19300.
5. Deamino-NAD+ <=> NAD+. ATP + Deamino-NAD+ + Ammonia <=> AMP + Diphosphate + NAD+ (R00189, EC 6.3.1.5). Catalysed by NAD+ synthase: K1X15_05360.

## Coenzyme A biosynthesis, pantothenate => CoA (module M00120, complete in this genome)
1. Pantothenate <=> D-4'-Phosphopantothenate. ATP + Pantothenate <=> ADP + D-4'-Phosphopantothenate (R03018, EC 2.7.1.33). Catalysed by type I pantothenate kinase: coaA (K1X15_20155).
2. D-4'-Phosphopantothenate <=> (R)-4'-Phosphopantothenoyl-L-cysteine. CTP + D-4'-Phosphopantothenate + L-Cysteine <=> CMP + Diphosphate + (R)-4'-Phosphopantothenoyl-L-cysteine (R04231, EC 6.3.2.5). Catalysed by phosphopantothenoylcysteine decarboxylase / phosphopantothenate---cysteine ligase: coaBC (K1X15_18415).
3. (R)-4'-Phosphopantothenoyl-L-cysteine <=> Pantetheine 4'-phosphate. (R)-4'-Phosphopantothenoyl-L-cysteine <=> Pantetheine 4'-phosphate + CO2 (R03269, EC 4.1.1.36). Catalysed by phosphopantothenoylcysteine decarboxylase / phosphopantothenate---cysteine ligase: coaBC.
4. Pantetheine 4'-phosphate <=> Dephospho-CoA. ATP + Pantetheine 4'-phosphate <=> Diphosphate + Dephospho-CoA (R03035, EC 2.7.7.3). Catalysed by pantetheine-phosphate adenylyltransferase: coaD (K1X15_09200).
5. Dephospho-CoA <=> CoA. ATP + Dephospho-CoA <=> ADP + CoA (R00130, EC 2.7.1.24). Catalysed by dephospho-CoA kinase: coaE (K1X15_20070).

## Galactonate degradation, De Ley-Doudoroff pathway, galactonate => glycerate-3P (module M00552, complete in this genome)
1. D-Galactonate <=> 2-Dehydro-3-deoxy-D-galactonate. D-Galactonate <=> 2-Dehydro-3-deoxy-D-galactonate + H2O (R03033, EC 4.2.1.6). Catalysed by galactonate dehydratase: K1X15_03555.
2. 2-Dehydro-3-deoxy-D-galactonate <=> 2-Dehydro-3-deoxy-6-phospho-D-galactonate. ATP + 2-Dehydro-3-deoxy-D-galactonate <=> ADP + 2-Dehydro-3-deoxy-6-phospho-D-galactonate (R03387, EC 2.7.1.58). Catalysed by 2-dehydro-3-deoxygalactonokinase: K1X15_08140.
3. 2-Dehydro-3-deoxy-6-phospho-D-galactonate <=> D-Glyceraldehyde 3-phosphate. 2-Dehydro-3-deoxy-6-phospho-D-galactonate <=> Pyruvate + D-Glyceraldehyde 3-phosphate (R01064, EC 4.1.2.21). Catalysed by 2-dehydro-3-deoxyphosphogalactonate aldolase: K1X15_08135.
4. D-Glyceraldehyde 3-phosphate <=> 3-Phospho-D-glyceroyl phosphate. Reaction R01061 (gap), as in step 5 of module M00003.
5. 3-Phospho-D-glyceroyl phosphate <=> 3-Phospho-D-glycerate. Reaction R01512 (K1X15_16130), as in step 4 of module M00003.

## Molybdenum cofactor biosynthesis, GTP => molybdenum cofactor (module M00880, complete in this genome)
1. GTP <=> (8S)-3',8-Cyclo-7,8-dihydroguanosine 5'-triphosphate. GTP + S-Adenosyl-L-methionine + Reduced acceptor <=> (8S)-3',8-Cyclo-7,8-dihydroguanosine 5'-triphosphate + 5'-Deoxyadenosine + L-Methionine + Acceptor (R09394, EC 4.1.99.22). Catalysed by GTP 3',8-cyclase: moaA (K1X15_05330).
2. (8S)-3',8-Cyclo-7,8-dihydroguanosine 5'-triphosphate <=> Precursor Z. (8S)-3',8-Cyclo-7,8-dihydroguanosine 5'-triphosphate + H2O <=> Precursor Z + Diphosphate (R11372, EC 4.6.1.17). Catalysed by cyclic pyranopterin monophosphate synthase: moaC (K1X15_08160).
3. Precursor Z <=> Molybdopterin. Precursor Z + 2 Thiocarboxy-[sulfur-carrier protein] <=> Molybdopterin + 2 Sulfur-carrier protein (R09395, EC 2.8.1.12). Catalysed by molybdopterin synthase catalytic subunit: K1X15_14305.
4. Molybdopterin <=> Adenylated molybdopterin. ATP + Molybdopterin <=> Diphosphate + Adenylated molybdopterin (R09726, EC 2.7.7.75). Catalysed by molybdopterin adenylyltransferase: moaB (K1X15_03145).
5. Adenylated molybdopterin <=> Molybdoenzyme molybdenum cofactor. Adenylated molybdopterin + Molybdate <=> Molybdoenzyme molybdenum cofactor + AMP + H2O (R09735, EC 2.10.1.1). Catalysed by molybdopterin molybdotransferase: K1X15_08155.

## Adenine ribonucleotide biosynthesis, IMP => ADP,ATP (module M00049, complete in this genome)
1. IMP <=> N6-(1,2-Dicarboxyethyl)-AMP. GTP + IMP + L-Aspartate <=> GDP + Orthophosphate + N6-(1,2-Dicarboxyethyl)-AMP (R01135, EC 6.3.4.4). Catalysed by adenylosuccinate synthase: K1X15_16585.
2. N6-(1,2-Dicarboxyethyl)-AMP <=> AMP. N6-(1,2-Dicarboxyethyl)-AMP <=> Fumarate + AMP (R01083, EC 4.3.2.2). Catalysed by adenylosuccinate lyase: purB.
3. AMP <=> ADP. ATP + AMP <=> 2 ADP (R00127, EC 2.7.4.3). Catalysed by adenylate kinase: K1X15_09465.
4. ADP <=> ATP. ATP + NDP <=> ADP + Nucleoside triphosphate (R00331, EC 2.7.4.6). Catalysed by nucleoside-diphosphate kinase: ndk.

## Assimilatory sulfate reduction, sulfate => H2S (module M00176, complete in this genome)
1. Sulfate <=> Adenylyl sulfate. ATP + Sulfate <=> Diphosphate + Adenylyl sulfate (R00529, EC 2.7.7.4). Catalysed by bifunctional enzyme CysN/CysC: cysN (K1X15_10090), cysN (K1X15_10465); sulfate adenylyltransferase subunit 2: cysD (K1X15_10095), cysD (K1X15_10470).
2. Adenylyl sulfate <=> 3'-Phosphoadenylyl sulfate. ATP + Adenylyl sulfate <=> ADP + 3'-Phosphoadenylyl sulfate (R00509, EC 2.7.1.25). Catalysed by bifunctional enzyme CysN/CysC: cysN.
3. 3'-Phosphoadenylyl sulfate <=> Sulfite. Thioredoxin + 3'-Phosphoadenylyl sulfate <=> Thioredoxin disulfide + Sulfite + Adenosine 3',5'-bisphosphate (R02021, EC 1.8.4.8). Catalysed by phosphoadenosine phosphosulfate reductase: K1X15_11635.
4. Sulfite <=> Hydrogen sulfide. Hydrogen sulfide + 3 NADP+ + 3 H2O <=> Sulfite + 3 NADPH + 3 H+ (R00858, EC 1.8.1.2). Catalysed by sulfite reductase (NADPH) flavoprotein alpha-component: K1X15_09870; sulfite reductase (NADPH) hemoprotein beta-component: K1X15_11640.

## Glycine cleavage system (module M00621, complete in this genome)
1. Glycine + Lipoylprotein <=> [Protein]-S8-aminomethyldihydrolipoyllysine + CO2 (R03425, EC 1.4.4.2). Catalysed by glycine cleavage system P protein (glycine dehydrogenase) subunit 1: gcvPA (K1X15_03050); glycine cleavage system P protein (glycine dehydrogenase) subunit 2: gcvPB (K1X15_03045).
2. [Protein]-S8-aminomethyldihydrolipoyllysine + Tetrahydrofolate <=> Dihydrolipoylprotein + 5,10-Methylenetetrahydrofolate + Ammonia (R04125, EC 2.1.2.10). Catalysed by glycine cleavage system T protein (aminomethyltransferase): gcvT (K1X15_03060).
3. Dihydrolipoylprotein <=> Lipoylprotein. Dihydrolipoylprotein + NAD+ <=> Lipoylprotein + NADH + H+ (R03815, EC 1.8.1.4). Catalysed by dihydrolipoyl dehydrogenase: lpdA.
4. From the substrate of step 2: Glycine + Tetrahydrofolate <=> Ammonia + 5,10-Methylenetetrahydrofolate. Glycine + Tetrahydrofolate + NAD+ <=> 5,10-Methylenetetrahydrofolate + Ammonia + CO2 + NADH + H+ (R01221, EC 1.4.1.27). Catalysed by glycine cleavage system P protein (glycine dehydrogenase) subunit 1: gcvPA; glycine cleavage system P protein (glycine dehydrogenase) subunit 2: gcvPB; dihydrolipoyl dehydrogenase: lpdA; glycine cleavage system T protein (aminomethyltransferase): gcvT; glycine cleavage system H protein: gcvH (K1X15_03055).

## Leucine biosynthesis, 2-oxoisovalerate => 2-oxoisocaproate (module M00432, complete in this genome)
1. 3-Methyl-2-oxobutanoic acid + Acetyl-CoA <=> alpha-Isopropylmalate. alpha-Isopropylmalate + CoA <=> Acetyl-CoA + 3-Methyl-2-oxobutanoic acid + H2O (R01213, EC 2.3.3.13). Catalysed by 2-isopropylmalate synthase: cimA (K1X15_05405), K1X15_11865.
2. alpha-Isopropylmalate => (2R,3S)-3-Isopropylmalate. alpha-Isopropylmalate <=> 2-Isopropylmaleate + H2O (R03968, EC 4.2.1.33). Catalysed by 3-isopropylmalate/(R)-2-methylmalate dehydratase large subunit: leuC (K1X15_19945); 3-isopropylmalate/(R)-2-methylmalate dehydratase small subunit: leuD (K1X15_19560). Then: (2R,3S)-3-Isopropylmalate <=> 2-Isopropylmaleate + H2O (R04001, EC 4.2.1.33). Catalysed by 3-isopropylmalate/(R)-2-methylmalate dehydratase large subunit: leuC; 3-isopropylmalate/(R)-2-methylmalate dehydratase small subunit: leuD.
3. (2R,3S)-3-Isopropylmalate <=> 4-Methyl-2-oxopentanoate. (2R,3S)-3-Isopropylmalate + NAD+ <=> (2S)-2-Isopropyl-3-oxosuccinate + NADH + H+ (R04426, EC 1.1.1.85). Catalysed by 3-isopropylmalate dehydrogenase: leuB (K1X15_19595). Then: 4-Methyl-2-oxopentanoate + CO2 <=> (2S)-2-Isopropyl-3-oxosuccinate (R01652). Non-enzymatic.

## Fatty acid biosynthesis, initiation (module M00082, complete in this genome)
1. Acetyl-CoA <=> Malonyl-CoA. ATP + Acetyl-CoA + HCO3- <=> ADP + Orthophosphate + Malonyl-CoA (R00742, EC 6.4.1.2). Catalysed by acetyl-CoA carboxylase, biotin carboxylase subunit: accC (K1X15_08770); acetyl-CoA carboxylase carboxyl transferase subunit alpha: K1X15_17815; acetyl-CoA carboxylase carboxyl transferase subunit beta: accD (K1X15_20675); acetyl-CoA carboxylase biotin carboxyl carrier protein: accB (K1X15_08765).
2. Malonyl-CoA <=> Malonyl-[acyl-carrier protein]. Malonyl-CoA + Acyl-carrier protein <=> CoA + Malonyl-[acyl-carrier protein] (R01626, EC 2.3.1.39). Catalysed by [acyl-carrier-protein] S-malonyltransferase: fabD (K1X15_05850).
3. From the substrate of step 1: Acetyl-CoA <=> Acetyl-[acyl-carrier protein]. Reaction R01624. No gene is listed for this step.
4. Acetyl-[acyl-carrier protein] + Malonyl-[acyl-carrier protein] <=> Acetoacetyl-[acp]. Reaction R04355 (fabB, fabF), as in step 1 of module M00083.
* Alternative to steps 3-4: Acetyl-CoA + Malonyl-[acyl-carrier protein] <=> Acetoacetyl-[acp]. Acetyl-CoA + Malonyl-[acyl-carrier protein] <=> Acetoacetyl-[acp] + CoA + CO2 (R10707, EC 2.3.1.180). Catalysed by 3-oxoacyl-[acyl-carrier-protein] synthase III: K1X15_06220.
